A KEGG organism pathway
Organism: Halomonas sp. 'Soap Lake #7' (Prokaryotes > Bacteria > other Gammaproteobacteria > Halomonas)
Derived from the reference map by orthology, which does not show that the pathway is active here.
Only part of this genome's gene assignments is listed here.

Genes
* B2G49_20115: DNA-directed RNA polymerase subunit alpha [K03040; EC 2.7.7.6]
* B2G49_19955: DNA-directed RNA polymerase subunit beta [K03043; EC 2.7.7.6]
* B2G49_19960: DNA-directed RNA polymerase subunit beta' [K03046; EC 2.7.7.6]
* B2G49_18675: DNA-directed RNA polymerase subunit omega [K03060; EC 2.7.7.6]

Name of this pathway: RNA polymerase - Halomonas sp. 'Soap Lake #7'
KEGG pathway haso03020
Class: Genetic Information Processing > Transcription
